# Fructose and mannose metabolism - Synechococcus sp. CBW1002
KEGG pathway synz00051
Organism: Synechococcus sp. CBW1002 (Prokaryotes > Bacteria > Cyanobacteriota > Synechococcus)
Genes are placed on KEGG's reference pathway by orthology. The organism may not use every step.
Only part of this genome's gene assignments is listed here.
Class: Metabolism > Carbohydrate metabolism

## Reactions
* GDP-mannose => GDP-4-dehydro-6-deoxy-D-mannose. GDP-mannose <=> GDP-4-dehydro-6-deoxy-D-mannose + H2O (R00888, EC 4.2.1.47). Catalysed by GDPmannose 4,6-dehydratase: gmd (H8F24_13940).
* D-Fructose => D-Fructose 6-phosphate. ATP + D-Fructose <=> ADP + D-Fructose 6-phosphate (R00760, EC 2.7.1.4). Catalysed by fructokinase: H8F24_06310.
* D-Fructose 1,6-bisphosphate => D-Fructose 6-phosphate. D-Fructose 1,6-bisphosphate + H2O <=> D-Fructose 6-phosphate + Orthophosphate (R00762, EC 3.1.3.11). Catalysed by fructose-1,6-bisphosphatase II / sedoheptulose-1,7-bisphosphatase: glpX (H8F24_15715).
* D-Fructose 1,6-bisphosphate <=> D-Glyceraldehyde 3-phosphate. D-Fructose 1,6-bisphosphate <=> Glycerone phosphate + D-Glyceraldehyde 3-phosphate (R01068, EC 4.1.2.13). Catalysed by fructose-bisphosphate aldolase, class I: H8F24_16870; fructose-bisphosphate aldolase, class II: fba (H8F24_17130).
* D-Fructose 1-phosphate <=> Glycerone phosphate + D-Glyceraldehyde (R02568, EC 4.1.2.13). Catalysed by fructose-bisphosphate aldolase, class I: H8F24_16870; fructose-bisphosphate aldolase, class II: fba.
